Path2Models BMID000000141295: Atrazine degradation
Organism: Clostridium phytofermentans (strain ATCC 700394 / DSM 18823 / ISDg)
1 reaction and 6 genes.
The model assigns no subsystems; reactions are grouped by the KEGG pathway of their KEGG reaction, so a group may be only a fragment of its pathway. Arrows are two-way because the pipeline did not curate directions.

reaction | equation | compartment | EC | gene rule | PMID
Urea amidohydrolase | 2 H(+) + urea + H2O <-> CO(2) + 2 NH4(+) | intracellular | 3.5.1.5 | Cphy_0687 or Cphy_0688 or Cphy_0689 or MetaCyc_GHCL_730_MONOMER or MetaCyc_GHCL_731_MONOMER or MetaCyc_GHCL_732_MONOMER | -